Pathway: Homologous recombination - Xylella fastidiosa Hib4
KEGG pathway xfh03440
Organism: Xylella fastidiosa Hib4 (Prokaryotes > Bacteria > other Gammaproteobacteria > Xylella)
Genes are placed on KEGG's reference pathway by orthology. The organism may not use every step.
Class: Genetic Information Processing > Replication and repair

Genes
- pnp (XFHB_00995): polynucleotide phosphorylase/polyadenylase [K00962; EC 2.7.7.8]
- ruvC (XFHB_05795): crossover junction endodeoxyribonuclease RuvC [K01159; EC 3.1.21.10]
- XFHB_01485: DNA helicase [K02314; EC 5.6.2.3]
- XFHB_01750: DNA primase [K02316; EC 2.7.7.101]
- polA (XFHB_10055): DNA polymerase I [K02335; EC 2.7.7.7]
- dnaE (XFHB_00830): DNA polymerase III subunit alpha [K02337; EC 2.7.7.7]
- dnaN (XFHB_00010): DNA polymerase III subunit beta [K02338; EC 2.7.7.7]
- XFHB_00540: DNA polymerase III subunit chi [K02339; EC 2.7.7.7]
- XFHB_08330: DNA polymerase III subunit delta [K02340; EC 2.7.7.7]
- XFHB_02755: DNA polymerase III subunit delta' [K02341; EC 2.7.7.7]
- dnaQ (XFHB_08270): DNA polymerase III subunit epsilon [K02342; EC 2.7.7.7]
- dnaX (XFHB_06285): DNA polymerase III subunit gamma/tau [K02343; EC 2.7.7.7]
- XFHB_06940: DNA topoisomerase III [K03169; EC 5.6.2.1]
- XFHB_12970: DNA topoisomerase [K03169; EC 5.6.2.1]
- ruvA (XFHB_05800): Holliday junction branch migration protein RuvA [K03550]
- ruvB (XFHB_05810): ATP-dependent DNA helicase RuvB [K03551; EC 5.6.2.4]
- recA (XFHB_00485): recombination protein RecA [K03553]
- recD (XFHB_01740): exodeoxyribonuclease V subunit alpha [K03581; EC 3.1.11.5]
- XFHB_01730: exodeoxyribonuclease V subunit beta [K03582; EC 3.1.11.5]
- recO (XFHB_08685): DNA repair protein RecO (recombination protein O) [K03584]
- recF (XFHB_00015): DNA replication and repair protein RecF [K03629]
- recN (XFHB_03370): DNA repair protein RecN (Recombination protein N) [K03631]
- recG (XFHB_01470): ATP-dependent DNA helicase RecG [K03655; EC 5.6.2.4]
- uvrD (XFHB_00205): DNA-dependent helicase II [K03657; EC 5.6.2.4]
- XFHB_12490: primosome assembly protein PriA [K04066; EC 5.6.2.4]
- recR (XFHB_06275): recombination protein RecR [K06187]
- recJ (XFHB_10020): single-stranded-DNA-specific exonuclease [K07462; EC 3.1.-.-]
